One subsystem of EMBL GEMs Rothia dentocariosa ATCC 17931, a genome-scale metabolic model of Rothia dentocariosa ATCC 17931: 3 reactions and 4 genes.
The model file names no subsystems; reactions are grouped by the subsystem or pathway that their identifiers have in BiGG, VMH, KEGG or MetaCyc, so a group may be only a fragment of its pathway.

- H2O + (R)-S-Lactoylglutathione => Reduced glutathione + H+ + D-Lactate in the cytosol. Hydroxyacylglutathione hydrolase (EC 3.1.2.6), encoded by HMPREF0733_RS10615 [WP_013399314_1].
- Dihydroxyacetone phosphate => Methylglyoxal + Phosphate in the cytosol. Methylglyoxal synthase (EC 4.2.3.3), encoded by HMPREF0733_RS03545 [WP_013398010_1] (can also be spontaneous).
- H+ + Methylglyoxal + NADPH => Acetol + NADP+ in the cytosol. Aldose reductase (methylglyoxal) (EC 1.1.1.-), encoded by HMPREF0733_RS05010 [WP_013398283_1] or HMPREF0733_RS06340 [WP_013398540_1].

Genes: HMPREF0733_RS05010, HMPREF0733_RS06340, HMPREF0733_RS10615, HMPREF0733_RS03545

Subsystem: Methylglyoxal Metabolism